Pathway: Alanine, aspartate and glutamate metabolism - Vreelandella venusta Y2
KEGG pathway hhh00250
Organism: Vreelandella venusta Y2 (Prokaryotes > Bacteria > other Gammaproteobacteria > Vreelandella)
Derived from the reference map by orthology, which does not show that the pathway is active here.
Only part of this genome's gene assignments is listed here.
Class: Metabolism > Amino acid metabolism

## GABA (gamma-Aminobutyrate) shunt (module M00027, partly present)
(1) L-Glutamate => 4-Aminobutanoate. Reaction R00261.
(2) 4-Aminobutanoate <=> Succinate semialdehyde. 4-Aminobutanoate + 2-Oxoglutarate <=> Succinate semialdehyde + L-Glutamate (R01648, EC 2.6.1.19). Catalysed by 4-aminobutyrate aminotransferase / (S)-3-amino-2-methylpropionate transaminase / 5-aminovalerate transaminase: gabT (CLM76_07720), gabT (CLM76_09790).
(3) Succinate semialdehyde => Succinate. Succinate semialdehyde + NAD+ + H2O <=> Succinate + NADH + H+ (R00713, EC 1.2.1.16). Catalysed by succinate-semialdehyde dehydrogenase / glutarate-semialdehyde dehydrogenase: CLM76_01130, gabD (CLM76_07715), gabD (CLM76_15915). Alternatively: Succinate semialdehyde + NADP+ + H2O <=> Succinate + NADPH + H+ (R00714, EC 1.2.1.16, 1.2.1.79). Catalysed by succinate-semialdehyde dehydrogenase / glutarate-semialdehyde dehydrogenase: CLM76_01130, gabD.

## Further reactions
* L-Glutamate <=> Ammonia + 2-Oxoglutarate. L-Glutamate + NAD+ + H2O <=> 2-Oxoglutarate + Ammonia + NADH + H+ (R00243, EC 1.4.1.2). Catalysed by glutamate dehydrogenase: CLM76_11875.
* L-Glutamate <=> Ammonia + 2-Oxoglutarate. L-Glutamate + NADP+ + H2O <=> 2-Oxoglutarate + Ammonia + NADPH + H+ (R00248, EC 1.4.1.13, 1.4.1.4). Catalysed by glutamate dehydrogenase (NADP+): CLM76_03915, CLM76_17965; glutamate synthase (NADPH) large chain: CLM76_09880; glutamate synthase (NADPH) small chain: CLM76_09885.
* L-Glutamine + 2-Oxoglutarate => L-Glutamate. 2 L-Glutamate + NADP+ <=> L-Glutamine + 2-Oxoglutarate + NADPH + H+ (R00114, EC 1.4.1.13). Catalysed by glutamate synthase (NADPH) large chain: CLM76_09880; glutamate synthase (NADPH) small chain: CLM76_09885.
* L-Glutamate => L-Glutamine. ATP + L-Glutamate + Ammonia <=> ADP + Orthophosphate + L-Glutamine (R00253, EC 6.3.1.2). Catalysed by glutamine synthetase: glnA (CLM76_04120).
* L-Glutamine => Ammonia + L-Glutamate. L-Glutamine + H2O <=> L-Glutamate + Ammonia (R00256, EC 3.5.1.2, 6.3.5.5). Catalysed by glutaminase: CLM76_13705; carbamoyl-phosphate synthase large subunit: carB (CLM76_03695); carbamoyl-phosphate synthase small subunit: CLM76_03700.
* L-Glutamine => Carbamoyl phosphate. 2 ATP + L-Glutamine + HCO3- + H2O <=> 2 ADP + Orthophosphate + L-Glutamate + Carbamoyl phosphate (R00575, EC 6.3.5.5). Catalysed by carbamoyl-phosphate synthase large subunit: carB; carbamoyl-phosphate synthase small subunit: CLM76_03700.
* 2-Oxoglutaramate => 2-Oxoglutarate. 2-Oxoglutaramate + H2O <=> 2-Oxoglutarate + Ammonia (R00269, EC 3.5.1.3). Catalysed by omega-amidase: CLM76_14980.
* L-Glutamine => D-Glucosamine 6-phosphate. L-Glutamine + D-Fructose 6-phosphate <=> L-Glutamate + D-Glucosamine 6-phosphate (R00768, EC 2.6.1.16). Catalysed by glutamine---fructose-6-phosphate transaminase (isomerizing): glmS (CLM76_05610), glmS (CLM76_17690).
* L-Glutamine => 5-Phosphoribosylamine. 5-Phosphoribosylamine + Diphosphate + L-Glutamate <=> L-Glutamine + 5-Phospho-alpha-D-ribose 1-diphosphate + H2O (R01072, EC 2.4.2.14). Catalysed by amidophosphoribosyltransferase: CLM76_14235.
* (S)-1-Pyrroline-5-carboxylate <=> L-Glutamate. (S)-1-Pyrroline-5-carboxylate + NAD+ + 2 H2O <=> L-Glutamate + NADH + H+ (R00707, EC 1.2.1.88). Catalysed by RHH-type transcriptional regulator, proline utilization regulon repressor / proline dehydrogenase / delta 1-pyrroline-5-carboxylate dehydrogenase: CLM76_13215.
* (S)-1-Pyrroline-5-carboxylate <=> L-Glutamate. (S)-1-Pyrroline-5-carboxylate + NADP+ + 2 H2O <=> L-Glutamate + NADPH + H+ (R00708, EC 1.2.1.88). Catalysed by RHH-type transcriptional regulator, proline utilization regulon repressor / proline dehydrogenase / delta 1-pyrroline-5-carboxylate dehydrogenase: CLM76_13215.
* L-Alanine <=> Pyruvate. L-Alanine + 2-Oxoglutarate <=> Pyruvate + L-Glutamate (R00258, EC 2.6.1.2). Catalysed by alanine-synthesizing transaminase: CLM76_11930.
* Pyruvate => L-Alanine. L-Alanine + NAD+ + H2O <=> Pyruvate + Ammonia + NADH + H+ (R00396, EC 1.4.1.1). Catalysed by alanine dehydrogenase: ald (CLM76_08445).
* L-Alanine => Pyruvate. L-Alanine + Glyoxylate <=> Pyruvate + Glycine (R00369, EC 2.6.1.44). Catalysed by alanine-glyoxylate transaminase / serine-glyoxylate transaminase / serine-pyruvate transaminase: CLM76_02150.
* 2-Oxosuccinamate => Oxaloacetate. 2-Oxosuccinamate + H2O <=> Oxaloacetate + Ammonia (R00348, EC 3.5.1.3). Catalysed by omega-amidase: CLM76_14980.
* L-Aspartate <=> Oxaloacetate. L-Aspartate + 2-Oxoglutarate <=> Oxaloacetate + L-Glutamate (R00355, EC 2.6.1.1). Catalysed by aspartate aminotransferase: CLM76_14265.
* L-Aspartate => Oxaloacetate. L-Aspartate + H2O + Oxygen <=> Oxaloacetate + Ammonia + Hydrogen peroxide (R00357, EC 1.4.3.16). Catalysed by L-aspartate oxidase: nadB (CLM76_12740).
* L-Asparagine => L-Aspartate. L-Asparagine + H2O <=> L-Aspartate + Ammonia (R00485, EC 3.5.1.1). Catalysed by L-asparaginase: ansA (CLM76_01805), CLM76_07515, CLM76_14530.
* L-Aspartate => N6-(1,2-Dicarboxyethyl)-AMP. GTP + IMP + L-Aspartate <=> GDP + Orthophosphate + N6-(1,2-Dicarboxyethyl)-AMP (R01135, EC 6.3.4.4). Catalysed by adenylosuccinate synthase: CLM76_17200.
* N6-(1,2-Dicarboxyethyl)-AMP => Fumarate. N6-(1,2-Dicarboxyethyl)-AMP <=> Fumarate + AMP (R01083, EC 4.3.2.2). Catalysed by adenylosuccinate lyase: CLM76_11790.
* L-Aspartate => N-Carbamoyl-L-aspartate. Carbamoyl phosphate + L-Aspartate <=> Orthophosphate + N-Carbamoyl-L-aspartate (R01397, EC 2.1.3.2). Catalysed by aspartate carbamoyltransferase catalytic subunit: CLM76_05180.
* L-Aspartate => N-(L-Arginino)succinate. ATP + L-Citrulline + L-Aspartate <=> AMP + Diphosphate + N-(L-Arginino)succinate (R01954, EC 6.3.4.5). Catalysed by argininosuccinate synthase: CLM76_15855.
* N-(L-Arginino)succinate => Fumarate. N-(L-Arginino)succinate <=> Fumarate + L-Arginine (R01086, EC 4.3.2.1). Catalysed by argininosuccinate lyase: argH (CLM76_06245).
